De Novo Triacylglycerol Biosynthesis TG(i-24:0/13:0/i-14:0) (SMP0111704, PW112747)

Organism: Bos taurus
Category: Metabolic

Description:
A triglyceride (TG, triacylglycerol, TAG, or triacylglyceride) is an ester derived from glycerol and three fatty acids. Triglycerides are the main constituents of body fat in humans and other animals, as well as vegetable fat. They are also present in the blood to enable the bidirectional transference of adipose fat and blood glucose from the liver, and are a major component of human skin oils (Wikipedia). De novo biosynthesis of triglycerides is also known as the phosphatidic acid pathway, and it is mainly associated with the liver and adipose tissue. All membrane-localized enzymes are coloured dark green in the image. First, dihydroxyacetone phosphate (or glycerone phosphate) from glycolysis is used by the cytosolic enzyme glycerol-3-phosphate dehydrogenase [NAD(+)] to synthesize sn-glycerol 3-phosphate. Second, the mitochondrial outer membrane enzyme glycerol-3-phosphate acyltransferase esterifies an acyl-group to the sn-1 position of sn-glycerol 3-phosphate to form 1-acyl-sn-glycerol 3-phosphate (lysophosphatidic acid or LPA). The next three steps are localized to the endoplasmic reticulum membrane. The enzyme 1-acyl-sn-glycerol-3-phosphate acyltransferase converts LPA into phosphatidic acid (1,2-diacyl-sn-glycerol 3-phosphate) by esterifying an acyl-group to the sn-2 position of the glycerol backbone. Next, magnesium-dependent phosphatidate phosphatase catalyzes the conversion of phosphatidic acid into diacylglycerol. Last, the enzyme diacylglycerol O-acyltransferase synthesizes triacylglycerol from diacylglycerol and a fatty acyl-CoA.

Proteins:
Glycerol-3-phosphate dehydrogenase [NAD(+)], cytoplasmic (GPD1, Q5EA88); Dihydroxyacetone phosphate acyltransferase (GNPAT, A4IF87); Lipin 1 (LPIN1, E1BPE8); Diacylglycerol O-acyltransferase 1 (DGAT1, Q8MK44); 1-acyl-sn-glycerol-3-phosphate acyltransferase alpha (AGPAT1, Q95JH2)

Metabolites:
Coenzyme A; DG(i-24:0/13:0/0:0); Dihydroxyacetone phosphate; Glycerol 3-phosphate; Hydrogen Ion; Isotetracosanoyl-CoA; Isotetradecanoyl-CoA; LPA(i-24:0/0:0); NAD; NADH; PA(i-24:0/13:0); Phosphate; TG(i-24:0/13:0/i-14:0); Tridecanoyl-CoA; Water

Reactions and transport:
1. NADH + Dihydroxyacetone phosphate + Hydrogen Ion => NAD + Glycerol 3-phosphate; catalyst: Glycerol-3-phosphate dehydrogenase [NAD(+)], cytoplasmic (GPD1)
2. Isotetracosanoyl-CoA + Glycerol 3-phosphate => Coenzyme A + LPA(i-24:0/0:0); catalyst: Dihydroxyacetone phosphate acyltransferase (GNPAT)
3. Transport: LPA(i-24:0/0:0) [Mitochondrial Outer Membrane] => LPA(i-24:0/0:0) [Endoplasmic Reticulum Membrane]
4. Tridecanoyl-CoA + LPA(i-24:0/0:0) => Coenzyme A + PA(i-24:0/13:0); catalyst: 1-acyl-sn-glycerol-3-phosphate acyltransferase alpha (AGPAT1)
5. Water + PA(i-24:0/13:0) => Phosphate + DG(i-24:0/13:0/0:0); catalyst: Lipin 1 (LPIN1)
6. Isotetradecanoyl-CoA + DG(i-24:0/13:0/0:0) => Coenzyme A + TG(i-24:0/13:0/i-14:0); catalyst: Diacylglycerol O-acyltransferase 1 (DGAT1)

Linked pathways:
Glycolysis via Dihydroxyacetone phosphate